Path2Models BMID000000141922: Cyanoamino acid metabolism
Organism: Bifidobacterium breve (strain ACS-071-V-Sch8b)
5 reactions and 5 genes.
The model assigns no subsystems; reactions are grouped by the KEGG pathway of their KEGG reaction, so a group may be only a fragment of its pathway. Arrows are two-way because the pipeline did not curate directions.

- H2O + linamarin ⇌ beta-D-glucose + 2-hydroxy-2-methylpropanenitrile in the intracellular. RXN-5341.c (EC 3.2.1.21), encoded by HMPREF9228_1477 or HMPREF9228_1487 or HMPREF9228_1715 or HMPREF9228_1998 or HMPREF9228_2002. KEGG R10040.
- beta-D-glucose + (2R)-2-hydroxy-2-methylbutanenitrile ⇌ lotaustralin + H2O in the intracellular. RXN-9674.c (EC 3.2.1.21), encoded by HMPREF9228_1477 or HMPREF9228_1487 or HMPREF9228_1715 or HMPREF9228_1998 or HMPREF9228_2002. KEGG R10039.
- H2O + dhurrin ⇌ beta-D-glucose + (S)-4-hydroxymandelonitrile in the intracellular. RXN-9588.c (EC 3.2.1.-, 3.2.1.21), encoded by HMPREF9228_1477 or HMPREF9228_1487 or HMPREF9228_1715 or HMPREF9228_1998 or HMPREF9228_2002. KEGG R10035.
- H2O + (R)-amygdalin ⇌ (R)-prunasin + D-glucopyranose in the intracellular. amygdalin beta-glucosidase (EC 3.2.1.117, 3.2.1.21), encoded by HMPREF9228_1477 or HMPREF9228_1487 or HMPREF9228_1715 or HMPREF9228_1998 or HMPREF9228_2002. KEGG R02985.
- H2O + (R)-prunasin ⇌ mandelonitrile + D-glucopyranose in the intracellular. (R)-Prunasin beta-D-glucohydrolase (EC 3.2.1.118, 3.2.1.21), encoded by HMPREF9228_1477 or HMPREF9228_1487 or HMPREF9228_1715 or HMPREF9228_1998 or HMPREF9228_2002. KEGG R02558.

Genes: HMPREF9228_1477, HMPREF9228_1487, HMPREF9228_1715, HMPREF9228_1998, HMPREF9228_2002